Cardiolipin Biosynthesis CL(16:0/16:0/20:5(5Z,8Z,11Z,14Z,17Z)/14:0) (SMP0663947)

Organism: Rattus norvegicus
Category: Metabolite Pathway / Metabolic
Propagated by homology from SMP0223432

Summary:
Cardiolipin (CL) is an important component of the inner mitochondrial membrane where it constitutes about 20% of the total lipid composition. It is essential for the optimal function of numerous enzymes that are involved in mitochondrial energy metabolism (Wikipedia). Cardiolipin biosynthesis occurs mainly in the mitochondria, but there also exists an alternative synthesis route for CDP-diacylglycerol that takes place in the endoplasmic reticulum. This second route may supplement this pathway. All membrane-localized enzymes are coloured dark green in the image. First, dihydroxyacetone phosphate (or glycerone phosphate) from glycolysis is used by the cytosolic enzyme glycerol-3-phosphate dehydrogenase [NAD(+)] to synthesize sn-glycerol 3-phosphate. Second, the mitochondrial outer membrane enzyme glycerol-3-phosphate acyltransferase esterifies an acyl-group to the sn-1 position of sn-glycerol 3-phosphate to form 1-acyl-sn-glycerol 3-phosphate (lysophosphatidic acid or LPA). Third, the enzyme 1-acyl-sn-glycerol-3-phosphate acyltransferase converts LPA into phosphatidic acid (PA or 1,2-diacyl-sn-glycerol 3-phosphate) by esterifying an acyl-group to the sn-2 position of the glycerol backbone. PA is then transferred to the inner mitochondrial membrane to continue cardiolipin synthesis. Fourth, magnesium-dependent phosphatidate cytidylyltransferase catalyzes the conversion of PA into CDP-diacylglycerol. Fifth, CDP-diacylglycerol--glycerol-3-phosphate 3-phosphatidyltransferase synthesizes phosphatidylglycerophosphate (PGP). Sixth, phosphatidylglycerophosphatase and protein-tyrosine phosphatase dephosphorylates PGP to form phosphatidylglycerol (PG). Last, cardiolipin synthase catalyzes the synthesis of cardiolipin by transferring a phosphatidyl group from a second CDP-diacylglycerol to PG. It requires a divalent metal cation cofactor.

References:
PMID 15057822, PMID 22673903, PMID 15489334, PMID 15632090